Cardiolipin Biosynthesis CL(20:4(5Z,8Z,11Z,14Z)/20:3(11Z,14Z,17Z)/22:5(7Z,10Z,13Z,16Z,19Z)/16:1(9Z)) (SMP0333639)

Organism: Mus musculus
Category: Metabolite Pathway / Metabolic

Summary:
Cardiolipin (CL) is an important component of the inner mitochondrial membrane where it constitutes about 20% of the total lipid composition. It is essential for the optimal function of numerous enzymes that are involved in mitochondrial energy metabolism (Wikipedia). Cardiolipin biosynthesis occurs mainly in the mitochondria, but there also exists an alternative synthesis route for CDP-diacylglycerol that takes place in the endoplasmic reticulum. This second route may supplement this pathway. All membrane-localized enzymes are coloured dark green in the image. First, dihydroxyacetone phosphate (or glycerone phosphate) from glycolysis is used by the cytosolic enzyme glycerol-3-phosphate dehydrogenase [NAD(+)] to synthesize sn-glycerol 3-phosphate. Second, the mitochondrial outer membrane enzyme glycerol-3-phosphate acyltransferase esterifies an acyl-group to the sn-1 position of sn-glycerol 3-phosphate to form 1-acyl-sn-glycerol 3-phosphate (lysophosphatidic acid or LPA). Third, the enzyme 1-acyl-sn-glycerol-3-phosphate acyltransferase converts LPA into phosphatidic acid (PA or 1,2-diacyl-sn-glycerol 3-phosphate) by esterifying an acyl-group to the sn-2 position of the glycerol backbone. PA is then transferred to the inner mitochondrial membrane to continue cardiolipin synthesis. Fourth, magnesium-dependent phosphatidate cytidylyltransferase catalyzes the conversion of PA into CDP-diacylglycerol. Fifth, CDP-diacylglycerol--glycerol-3-phosphate 3-phosphatidyltransferase synthesizes phosphatidylglycerophosphate (PGP). Sixth, phosphatidylglycerophosphatase and protein-tyrosine phosphatase dephosphorylates PGP to form phosphatidylglycerol (PG). Last, cardiolipin synthase catalyzes the synthesis of cardiolipin by transferring a phosphatidyl group from a second CDP-diacylglycerol to PG. It requires a divalent metal cation cofactor.

References:
PMID 3027100, PMID 3755721, PMID 3015943, PMID 1721057, PMID 16682971, PMID 16141072